GCF_964249425.1 (pascalaldo/bigg_models_data): Cofactor and Prosthetic Group Metabolism
Organism: an organism or community that the file does not name
12 reactions and 16 genes.
The model file names no subsystems; reactions are grouped by the subsystem or pathway that their identifiers have in BiGG, VMH, KEGG or MetaCyc, so a group may be only a fragment of its pathway.

reaction | equation | compartment | EC | gene rule | PMID
AMPAH: Aminopyrimidine aminohydrolase | H2O + Thiamin → 4-Amino-5-hydroxymethyl-2-methylpyrimidine + 4-Methyl-5-(2-hydroxyethyl)-thiazole + H+ | cytosol | - | - | -
GTPDPK_1: ATP:GTP 3'-diphosphotransferase | ATP + GTP → AMP + Guanosine 3'-diphosphate 5'-triphosphate + H+ | cytosol | 2.7.6.5 | CLOINNGCF_964249425_14755 | -
NADK_1: NAD kinase | ATP + NAD+ → ADP + NADP+ + H+ | cytosol | - | CLOINNGCF_964249425_09570 | -
PNP_1: Purine-nucleoside phosphorylase | Phosphate + N Ribosylnicotinamide ⇌ Nicotinamide + Alpha-D-Ribose 1-phosphate + H+ | cytosol | - | CLOINNGCF_964249425_04830 | -
PPNCL2_1: Phosphopantothenate-cysteine ligase | D-4'-Phosphopantothenate + CTP + L-Cysteine → N-((R)-4-Phosphopantothenoyl)-L-cysteine + CMP + Diphosphate + H+ | cytosol | - | CLOINNGCF_964249425_03715 | -
SMIA1: Staphyloferrin A Mediated Iron Acquisition | Fe2+ + Staphyloferrin A ⇌ Iron bound extracellular staphyloferrin A | extracellular space | - | CLOINNGCF_964249425_06850 | -
SMIB1: Staphyloferrin B Mediated Iron Acquisition | Fe2+ + Staphyloferrin B ⇌ Iron bound extracellular staphyloferrin B | extracellular space | - | CLOINNGCF_964249425_06850 | -
THIORDXi: Hydrogen peroxide reductase (thioredoxin) | Hydrogen peroxide + Reduced thioredoxin → 2 H2O + Oxidized thioredoxin | cytosol | 1.11.1.15, 1.11.1.16 | CLOINNGCF_964249425_05425 or CLOINNGCF_964249425_07265 or CLOINNGCF_964249425_07845 or CLOINNGCF_964249425_08050 or CLOINNGCF_964249425_09040 or (CLOINNGCF_964249425_05425 and CLOINNGCF_964249425_07845) or (CLOINNGCF_964249425_05425 and CLOINNGCF_964249425_09040) or (CLOINNGCF_964249425_05425 and CLOINNGCF_964249425_13815) or (CLOINNGCF_964249425_05425 and CLOINNGCF_964249425_19980) or (CLOINNGCF_964249425_06775 and CLOINNGCF_964249425_07265) | -
THZPSN_1: Thiazole phosphate synthesis | ATP + L-Cysteine + 1-deoxy-D-xylulose 5-phosphate + L-Tyrosine → 4-Hydroxy-benzyl alcohol + 4-Methyl-5-(2-phosphoethyl)-thiazole + L-Alanine + AMP + CO2 + H2O + Diphosphate + H+ | cytosol | - | CLOINNGCF_964249425_06505 | -
TMDPK_1: Thiamine diphosphokinase | ATP + Thiamin → AMP + Thiamine diphosphate + H+ | cytosol | - | CLOINNGCF_964249425_13445 | -
GCVHADPr: GcvH-L complex ADP ribosylation | N-Lipoyl gcvh-L protein + NAD+ → N-Lipoyl ADP-ribose gcvh-L protein + Nicotinamide | cytosol | - | - | -
GCVHRADPr: GcvH-L complex reverse ADP ribosylation | N-Lipoyl ADP-ribose gcvh-L protein + H2O → ADPribose + N-Lipoyl gcvh-L protein + H+ | cytosol | - | CLOINNGCF_964249425_18995 | -